One subsystem of Rectum.out.p_ctg.gfa.seq.fa.len.linear.fa.bin.313 (ParkinsonLab/ChickenGIT_modeling), a genome-scale metabolic model of an organism or community that the file does not name: 3 reactions and 1 gene.

- ATP + Pantetheine => ADP + H+ + Phosphopantetheine in the cytosol. ATP:pantothenate 4'-phosphotransferase (EC 2.7.1.33), encoded by Rectum_out_p_ctg_gfa_seq_fa_len_linear_f_906634_905879.
- ATP + N-Pantothenoylcysteine => ADP + H+ + (R)-4'-Phosphopantothenoyl-L-cysteine in the cytosol. ATP:pantothenate 4'-phosphotransferase (EC 2.7.1.33), encoded by Rectum_out_p_ctg_gfa_seq_fa_len_linear_f_906634_905879.
- ATP + PAN => ADP + H+ + 4-phosphopantothenate in the cytosol. ATP:pantothenate 4'-phosphotransferase (EC 2.7.1.33), encoded by Rectum_out_p_ctg_gfa_seq_fa_len_linear_f_906634_905879.

Subsystem: phosphopantothenate biosynthesis I